A KEGG organism pathway
Organism: Escherichia coli clone D i2 (Prokaryotes > Bacteria > Enterobacteria > Escherichia)
Genes are placed on KEGG's reference pathway by orthology. The organism may not use every step.

Reaction sequence 1
1) alpha-D-Glucose => alpha-D-Glucose 6-phosphate. ATP + alpha-D-Glucose <=> ADP + alpha-D-Glucose 6-phosphate (R01786, EC 2.7.1.2). Catalysed by glucokinase: glk (i02_2724).
2) alpha-D-Glucose 6-phosphate <=> D-Fructose 6-phosphate (R13199, EC 5.3.1.9). Catalysed by glucose-6-phosphate isomerase: pgi (i02_4580).
3) D-Fructose 6-phosphate => D-Fructose 1,6-bisphosphate. ATP + D-Fructose 6-phosphate <=> ADP + D-Fructose 1,6-bisphosphate (R00756, EC 2.7.1.11). Catalysed by 6-phosphofructokinase 1: pfkA (i02_4461); 6-phosphofructokinase 2: pfkB (i02_1943).
4) D-Fructose 1,6-bisphosphate <=> Glycerone phosphate + D-Glyceraldehyde 3-phosphate (R01068, EC 4.1.2.13). Catalysed by fructose-bisphosphate aldolase, class II: fba (i02_3224), i02_4145, i02_4146; fructose-bisphosphate aldolase, class I: i02_2423.
5) Glycerone phosphate <=> D-Glyceraldehyde 3-phosphate. D-Glyceraldehyde 3-phosphate <=> Glycerone phosphate (R01015, EC 5.3.1.1). Catalysed by triosephosphate isomerase (TIM): tpiA (i02_4464).
6) D-Glyceraldehyde 3-phosphate <=> 3-Phospho-D-glyceroyl phosphate. D-Glyceraldehyde 3-phosphate + Orthophosphate + NAD+ <=> 3-Phospho-D-glyceroyl phosphate + NADH + H+ (R01061, EC 1.2.1.12). Catalysed by glyceraldehyde 3-phosphate dehydrogenase (phosphorylating): i02_1667, gapA (i02_2003).
7) 3-Phospho-D-glyceroyl phosphate <=> 3-Phospho-D-glycerate. ATP + 3-Phospho-D-glycerate <=> ADP + 3-Phospho-D-glyceroyl phosphate (R01512, EC 2.7.2.3). Catalysed by phosphoglycerate kinase: pgk (i02_3225).
8) 3-Phospho-D-glycerate <=> 2-Phospho-D-glycerate. 2-Phospho-D-glycerate <=> 3-Phospho-D-glycerate (R01518, EC 5.4.2.11, 5.4.2.12). Catalysed by 2,3-bisphosphoglycerate-dependent phosphoglycerate mutase: gpmA (i02_0798); 2,3-bisphosphoglycerate-independent phosphoglycerate mutase: yibO (i02_4101); 2,3-bisphosphoglycerate-dependent phosphoglycerate mutase: gpmB (i02_4995).
9) 2-Phospho-D-glycerate <=> Phosphoenolpyruvate. 2-Phospho-D-glycerate <=> Phosphoenolpyruvate + H2O (R00658, EC 4.2.1.11). Catalysed by enolase 1/2/3: eno (i02_3069).
10) Phosphoenolpyruvate => Pyruvate. ATP + Pyruvate <=> ADP + Phosphoenolpyruvate (R00200, EC 2.7.1.40). Catalysed by pyruvate kinase: pykF (i02_1893), pykA (i02_2084).

Reaction sequence 2
1) Oxaloacetate => Phosphoenolpyruvate. ATP + Oxaloacetate <=> ADP + Phosphoenolpyruvate + CO2 (R00341, EC 4.1.1.49). Catalysed by phosphoenolpyruvate carboxykinase (ATP): pckA (i02_3847).
2) Phosphoenolpyruvate <=> 2-Phospho-D-glycerate. Reaction R00658 (eno), as in step 9 of reaction sequence 1.
3) 2-Phospho-D-glycerate <=> 3-Phospho-D-glycerate. Reaction R01518 (gpmA, yibO, gpmB), as in step 8 of reaction sequence 1.
4) 3-Phospho-D-glycerate <=> 3-Phospho-D-glyceroyl phosphate. Reaction R01512 (pgk), as in step 7 of reaction sequence 1.
5) 3-Phospho-D-glyceroyl phosphate <=> D-Glyceraldehyde 3-phosphate. Reaction R01061 (i02_1667, gapA), as in step 6 of reaction sequence 1.
6) D-Glyceraldehyde 3-phosphate <=> Glycerone phosphate. Reaction R01015 (tpiA), as in step 5 of reaction sequence 1.
7) Glycerone phosphate + D-Glyceraldehyde 3-phosphate <=> D-Fructose 1,6-bisphosphate. Reaction R01068 (fba, i02_4145, i02_4146, i02_2423), as in step 4 of reaction sequence 1.
8) D-Fructose 1,6-bisphosphate => D-Fructose 6-phosphate. D-Fructose 1,6-bisphosphate + H2O <=> D-Fructose 6-phosphate + Orthophosphate (R00762, EC 3.1.3.11). Catalysed by fructose-1,6-bisphosphatase II: glpX (i02_4470); fructose-1,6-bisphosphatase I: fbp (i02_4832).

Reaction sequence 3
1) Pyruvate + Thiamin diphosphate => 2-(alpha-Hydroxyethyl)thiamine diphosphate. Pyruvate + Thiamin diphosphate <=> 2-(alpha-Hydroxyethyl)thiamine diphosphate + CO2 (R00014, EC 1.2.4.1). Catalysed by pyruvate dehydrogenase E1 component: aceE (i02_0130).
2) 2-(alpha-Hydroxyethyl)thiamine diphosphate + Enzyme N6-(lipoyl)lysine <=> [Dihydrolipoyllysine-residue acetyltransferase] S-acetyldihydrolipoyllysine + Thiamin diphosphate (R03270, EC 1.2.4.1). Catalysed by pyruvate dehydrogenase E1 component: aceE.
3) [Dihydrolipoyllysine-residue acetyltransferase] S-acetyldihydrolipoyllysine <=> Acetyl-CoA + Enzyme N6-(dihydrolipoyl)lysine. Acetyl-CoA + Enzyme N6-(dihydrolipoyl)lysine <=> CoA + [Dihydrolipoyllysine-residue acetyltransferase] S-acetyldihydrolipoyllysine (R02569, EC 2.3.1.12). Catalysed by pyruvate dehydrogenase E2 component (dihydrolipoyllysine-residue acetyltransferase): aceF (i02_0131).
- Alternative to steps 1-3: Pyruvate => Acetyl-CoA. Pyruvate + CoA + NAD+ <=> Acetyl-CoA + CO2 + NADH + H+ (R00209, EC 1.2.1.104). Catalysed by pyruvate dehydrogenase E1 component: aceE; dihydrolipoyl dehydrogenase: lpdA (i02_0132), i02_4620; pyruvate dehydrogenase E2 component (dihydrolipoyllysine-residue acetyltransferase): aceF. Alternatively: 2 Reduced ferredoxin + Acetyl-CoA + CO2 + 2 H+ <=> 2 Oxidized ferredoxin + Pyruvate + CoA (R01196, EC 1.2.7.1). Catalysed by pyruvate-ferredoxin/flavodoxin oxidoreductase: ydbK (i02_1648). Alternatively: Pyruvate + CoA + Oxidized flavodoxin <=> Acetyl-CoA + CO2 + Reduced flavodoxin (R10866, EC 1.2.8.1). Catalysed by pyruvate-ferredoxin/flavodoxin oxidoreductase: ydbK.
4) Enzyme N6-(dihydrolipoyl)lysine <=> Enzyme N6-(lipoyl)lysine. Enzyme N6-(dihydrolipoyl)lysine + NAD+ <=> Enzyme N6-(lipoyl)lysine + NADH + H+ (R07618, EC 1.8.1.4). Catalysed by dihydrolipoyl dehydrogenase: lpdA, i02_4620.

Further reactions
- alpha-D-Glucose <=> beta-D-Glucose (R01602, EC 5.1.3.3). Catalysed by aldose 1-epimerase: galM (i02_0799), i02_4425.
- beta-D-Glucose => beta-D-Glucose 6-phosphate. ATP + beta-D-Glucose <=> ADP + beta-D-Glucose 6-phosphate (R01600, EC 2.7.1.2). Catalysed by glucokinase: glk.
- alpha-D-Glucose 6-phosphate <=> beta-D-Glucose 6-phosphate (R02739, EC 5.1.3.15, 5.3.1.9). Catalysed by glucose-6-phosphate 1-epimerase: yeaD (i02_2004); glucose-6-phosphate isomerase: pgi.
- alpha-D-Glucose 6-phosphate <=> beta-D-Fructose 6-phosphate (R02740, EC 5.3.1.9). Catalysed by glucose-6-phosphate isomerase: pgi.
- Pyruvate <=> Phosphoenolpyruvate. ATP + Pyruvate + H2O <=> AMP + Phosphoenolpyruvate + Orthophosphate (R00199, EC 2.7.9.2). Catalysed by pyruvate, water dikinase: ppsA (i02_1920).
- Acetate => Acetyl-CoA. ATP + Acetate + CoA <=> AMP + Diphosphate + Acetyl-CoA (R00235, EC 6.2.1.1). Catalysed by acetyl-CoA synthetase: acs (i02_4648).
- Acetaldehyde <=> Acetate. Acetaldehyde + NADP+ + H2O <=> Acetate + NADPH + H+ (R00711, EC 1.2.1.-). Catalysed by aldehyde dehydrogenase: aldB (i02_4073).
- (S)-Lactate <=> Pyruvate. (S)-Lactate + NAD+ <=> Pyruvate + NADH + H+ (R00703, EC 1.1.1.27). Catalysed by L-lactate dehydrogenase: i02_4624.
- Ethanol <=> Acetaldehyde. Ethanol + NADP+ <=> Acetaldehyde + NADPH + H+ (R00746, EC 1.1.1.2). Catalysed by alcohol/geraniol dehydrogenase (NADP+): yjgB (i02_4873); alcohol dehydrogenase (NADP+): yahK (i02_0431).
- Ethanol <=> Acetaldehyde. Ethanol + NAD+ <=> Acetaldehyde + NADH + H+ (R00754, EC 1.1.1.1). Catalysed by S-(hydroxymethyl)glutathione dehydrogenase / alcohol dehydrogenase: adhC (i02_0447); alcohol dehydrogenase: eutG (i02_2775); acetaldehyde dehydrogenase / alcohol dehydrogenase: adhE (i02_1537); alcohol dehydrogenase, propanol-preferring: adhP (i02_1734); alcohol dehydrogenase: yiaY (i02_4075).
- D-Glucose 1-phosphate => alpha-D-Glucose. D-Glucose 1-phosphate + H2O <=> alpha-D-Glucose + Orthophosphate (R00947, EC 3.1.3.10). Catalysed by glucose-1-phosphatase: agp (i02_1039); glucose-1-phosphatase: yihX (i02_4426).
- D-Glucose 1-phosphate <=> alpha-D-Glucose 6-phosphate (R00959, EC 5.4.2.2). Catalysed by phosphoglucomutase: pgm (i02_0744).
- D-Glucose => alpha-D-Glucose 6-phosphate. Protein N(pi)-phospho-L-histidine + D-Glucose <=> Protein histidine + alpha-D-Glucose 6-phosphate (R02738, EC 2.7.1.199). Catalysed by sugar PTS system EIIA component: crr (i02_2750); glucose PTS system EIICB or EIICBA component: ptsG (i02_1255); maltose/glucose PTS system EIICB component: malX (i02_1833), i02_3130; glucose PTS system EIICBA or EIICB component: i02_4353.
- Salicin => Salicin 6-phosphate. Protein N(pi)-phospho-L-histidine + Salicin <=> Protein histidine + Salicin 6-phosphate (R04394, EC 2.7.1.-). Catalysed by sugar PTS system EIIA component: crr.
- Salicin 6-phosphate => beta-D-Glucose 6-phosphate. Salicin 6-phosphate + H2O <=> Salicyl alcohol + beta-D-Glucose 6-phosphate (R05134, EC 3.2.1.86). Catalysed by 6-phospho-beta-glucosidase: celF (i02_1953); 6-phospho-beta-glucosidase: i02_1777, bglA (i02_3202), bglB (i02_4236).
- Arbutin => Arbutin 6-phosphate. Protein N(pi)-phospho-L-histidine + Arbutin <=> Protein histidine + Arbutin 6-phosphate (R05132, EC 2.7.1.-). Catalysed by sugar PTS system EIIA component: crr.
- Arbutin 6-phosphate => beta-D-Glucose 6-phosphate. Arbutin 6-phosphate + H2O <=> Hydroquinone + beta-D-Glucose 6-phosphate (R05133, EC 3.2.1.86). Catalysed by 6-phospho-beta-glucosidase: celF; 6-phospho-beta-glucosidase: i02_1777, bglA, bglB.

This pathway is Glycolysis / Gluconeogenesis - Escherichia coli clone D i2.
KEGG pathway eld00010
Class: Metabolism > Carbohydrate metabolism

Modules complete in this genome
- Glycolysis, core module involving three-carbon compounds (M00002)
- Gluconeogenesis, oxaloacetate => fructose-6P (M00003)
- Glycolysis (Embden-Meyerhof pathway), glucose => pyruvate (M00001)
- Pyruvate oxidation, pyruvate => acetyl-CoA (M00307)
